Organism: Rattus norvegicus
Category: Metabolic
Propagated by homology from PW025900

Description
A triglyceride (TG, triacylglycerol, TAG, or triacylglyceride) is an ester derived from glycerol and three fatty acids. Triglycerides are the main constituents of body fat in humans and other animals, as well as vegetable fat. They are also present in the blood to enable the bidirectional transference of adipose fat and blood glucose from the liver, and are a major component of human skin oils. (Wikipedia) De novo biosynthesis of triglycerides is also known as the phosphatidic acid pathway, and it is mainly associated with the liver and adipose tissue. All membrane-localized enzymes are coloured dark green in the image. First, dihydroxyacetone phosphate (or glycerone phosphate) from glycolysis is used by the cytosolic enzyme glycerol-3-phosphate dehydrogenase [NAD(+)] to synthesize sn-glycerol 3-phosphate. Second, the mitochondrial outer membrane enzyme glycerol-3-phosphate acyltransferase esterifies an acyl-group to the sn-1 position of sn-glycerol 3-phosphate to form 1-acyl-sn-glycerol 3-phosphate (lysophosphatidic acid or LPA). The next three steps are localized to the endoplasmic reticulum membrane. The enzyme 1-acyl-sn-glycerol-3-phosphate acyltransferase converts LPA into phosphatidic acid (1,2-diacyl-sn-glycerol 3-phosphate) by esterifying an acyl-group to the sn-2 position of the glycerol backbone. Next, magnesium-dependent phosphatidate phosphatase catalyzes the conversion of phosphatidic acid into diacylglycerol. Last, the enzyme diacylglycerol O-acyltransferase synthesizes triacylglycerol from diacylglycerol and a fatty acyl-CoA.

Proteins
Glycerol-3-phosphate dehydrogenase [NAD(+)], cytoplasmic (Gpd1, Q5I0F4)

Metabolites
Coenzyme A; DG(22:2(13Z,16Z)/22:0/0:0); Dihydroxyacetone phosphate; Docosadienoyl-CoA; Docosanoyl-CoA; Eicosatetraenoyl-CoA; Glycerol 3-phosphate; Hydrogen Ion; LysoPA(22:2(13Z,16Z)/0:0); NAD; NADH; PA(22:2(13Z,16Z)/22:0); Phosphate; TG(22:2(13Z,16Z)/22:0/20:4(8Z,11Z,14Z,17Z)); Water

Reactions among these elements
1. Dihydroxyacetone phosphate + NADH => Glycerol 3-phosphate + NAD; enzyme: Glycerol-3-phosphate dehydrogenase [NAD(+)], cytoplasmic
2. Docosadienoyl-CoA + Glycerol 3-phosphate => Coenzyme A + LysoPA(22:2(13Z,16Z)/0:0); enzyme: Glycerol-3-phosphate acyltransferase (Gpat2)
3. LysoPA(22:2(13Z,16Z)/0:0) + Docosanoyl-CoA => Coenzyme A + PA(22:2(13Z,16Z)/22:0); enzyme: 1-Acyl-sn-glycerol-3-phosphate acyltransferase
4. PA(22:2(13Z,16Z)/22:0) + Water => DG(22:2(13Z,16Z)/22:0/0:0) + Phosphate; enzyme: Phosphatidate phosphatase
5. DG(22:2(13Z,16Z)/22:0/0:0) + Eicosatetraenoyl-CoA => TG(22:2(13Z,16Z)/22:0/20:4(8Z,11Z,14Z,17Z)) + Coenzyme A; enzyme: Diacylglycerol O-acyltransferase

Pathway: De Novo Triacylglycerol Biosynthesis TG(22:2(13Z,16Z)/22:0/20:4(8Z,11Z,14Z,17Z)) (PW175242)